Path2Models BMID000000140912: Chlorocyclohexane and chlorobenzene degradation
Organism: Dictyoglomus thermophilum (strain ATCC 35947 / DSM 3960 / H-6-12)
1 reaction and 1 gene.
The model assigns no subsystems; reactions are grouped by the KEGG pathway of their KEGG reaction, so a group may be only a fragment of its pathway. Arrows are two-way because the pipeline did not curate directions.

reaction | equation | compartment | EC | gene rule | PMID
Chloroacetic acid halidohydrolase | H(+) + glycolate + Cl(-) <-> chloroacetate + H2O | intracellular | 3.8.1.10, 3.8.1.2, 3.8.1.3, 3.8.1.9 | MetaCyc_GHF9_1567_MONOMER | -